Cardiolipin Biosynthesis CL(i-15:0/21:0/i-24:0/a-25:0) (SMP0339655)

Organism: Mus musculus
Category: Metabolite Pathway / Metabolic

Description
Cardiolipin (CL) is an important component of the inner mitochondrial membrane where it constitutes about 20% of the total lipid composition. It is essential for the optimal function of numerous enzymes that are involved in mitochondrial energy metabolism (Wikipedia). Cardiolipin biosynthesis occurs mainly in the mitochondria, but there also exists an alternative synthesis route for CDP-diacylglycerol that takes place in the endoplasmic reticulum. This second route may supplement this pathway. All membrane-localized enzymes are coloured dark green in the image. First, dihydroxyacetone phosphate (or glycerone phosphate) from glycolysis is used by the cytosolic enzyme glycerol-3-phosphate dehydrogenase [NAD(+)] to synthesize sn-glycerol 3-phosphate. Second, the mitochondrial outer membrane enzyme glycerol-3-phosphate acyltransferase esterifies an acyl-group to the sn-1 position of sn-glycerol 3-phosphate to form 1-acyl-sn-glycerol 3-phosphate (lysophosphatidic acid or LPA). Third, the enzyme 1-acyl-sn-glycerol-3-phosphate acyltransferase converts LPA into phosphatidic acid (PA or 1,2-diacyl-sn-glycerol 3-phosphate) by esterifying an acyl-group to the sn-2 position of the glycerol backbone. PA is then transferred to the inner mitochondrial membrane to continue cardiolipin synthesis. Fourth, magnesium-dependent phosphatidate cytidylyltransferase catalyzes the conversion of PA into CDP-diacylglycerol. Fifth, CDP-diacylglycerol--glycerol-3-phosphate 3-phosphatidyltransferase synthesizes phosphatidylglycerophosphate (PGP). Sixth, phosphatidylglycerophosphatase and protein-tyrosine phosphatase dephosphorylates PGP to form phosphatidylglycerol (PG). Last, cardiolipin synthase catalyzes the synthesis of cardiolipin by transferring a phosphatidyl group from a second CDP-diacylglycerol to PG. It requires a divalent metal cation cofactor.

References
PMID 3027100, PMID 3755721, PMID 3015943, PMID 1721057, PMID 16682971, PMID 16141072